Pentose phosphate pathway - Capnocytophaga sp. ARDL2
KEGG pathway capa00030
Organism: Capnocytophaga sp. ARDL2 (Prokaryotes > Bacteria > Bacteroidota > Capnocytophaga)
Genes are placed on KEGG's reference pathway by orthology. The organism may not use every step.
Only part of this genome's gene assignments is listed here.
Class: Metabolism > Carbohydrate metabolism

Reactions
D-Ribulose 5-phosphate <=> D-Ribose 5-phosphate. D-Ribose 5-phosphate <=> D-Ribulose 5-phosphate (R01056, EC 5.3.1.6). Catalysed by ribose 5-phosphate isomerase B: rpiB (AB4865_01155).
Sedoheptulose 7-phosphate + D-Glyceraldehyde 3-phosphate <=> D-Erythrose 4-phosphate + D-Fructose 6-phosphate (R08575, EC 2.2.1.2). Catalysed by transaldolase: fsa (AB4865_09690).
D-Fructose 6-phosphate <=> alpha-D-Glucose 6-phosphate. alpha-D-Glucose 6-phosphate <=> D-Fructose 6-phosphate (R13199, EC 5.3.1.9). Catalysed by glucose-6-phosphate isomerase: pgi (AB4865_05050).
alpha-D-Glucose 6-phosphate <=> beta-D-Glucose 6-phosphate (R02739, EC 5.3.1.9). Catalysed by glucose-6-phosphate isomerase: pgi.
D-Fructose 1,6-bisphosphate => D-Fructose 6-phosphate. D-Fructose 1,6-bisphosphate + H2O <=> D-Fructose 6-phosphate + Orthophosphate (R00762, EC 3.1.3.11). Catalysed by fructose-1,6-bisphosphatase I: fbp (AB4865_03915).
alpha-D-Glucose 6-phosphate <=> beta-D-Fructose 6-phosphate (R02740, EC 5.3.1.9). Catalysed by glucose-6-phosphate isomerase: pgi.
alpha-D-Ribose 1-phosphate <=> D-Ribose 5-phosphate (R01057, EC 5.4.2.2). Catalysed by phosphoglucomutase: AB4865_00360.

Modules complete in this genome
Pentose phosphate pathway, non-oxidative phase, fructose-6P => ribose-5P (M00007)
